iFF708 (Sophlechim/Modelagem-in-silico-de-plataformas-microbianas-em-escala-gen-mica): Fatty acid degradation
Organism: Saccharomyces cerevisiae S288C
5 reactions and 3 genes.

reaction | equation | compartment | EC | gene rule | PMID
D-3-hydroxyacyl-CoA dehydrogenase | NAD(+)_C21H27N7O14P2 + (3S)-3-hydroxyacyl-CoA_C24H39N7O18P3SR <-> 3-oxoacyl-CoAs_C24H37N7O18P3SR + NADH_C21H29N7O14P2 | cytosol | 1.1.1.- | FOX2 | -
3-ketoacyl-CoA thiolase, peroxisomal | 3-oxoacyl-CoAs_C24H37N7O18P3SR + coenzyme A_C21H36N7O16P3S -> acetyl-CoA_C23H38N7O17P3S + acyl CoAs | cytosol | 2.3.1.16 | POT1 | -
Grouped fatty acid degradation | 7 FAD_C27H33N9O15P2 [mitochondrion] + myristic acid_C14H28O2 [cytosol] + 7 NAD(+)_C21H27N7O14P2 [cytosol] + 7 coenzyme A_C21H36N7O16P3S [cytosol] + ATP_C10H16N5O13P3 [cytosol] -> 7 FADH2_C27H35N9O15P2 [mitochondrion] + diphosphate_H4O7P2 [cytosol] + 7 acetyl-CoA_C23H38N7O17P3S [cytosol] + 7 NADH_C21H29N7O14P2 [cytosol] + AMP_C10H14N5O7P [cytosol] | several | - | (POX1 and FOX2) and POT1 | -
Grouped fatty acid degradation | 8 FAD_C27H33N9O15P2 [mitochondrion] + 8 NAD(+)_C21H27N7O14P2 [cytosol] + 8 coenzyme A_C21H36N7O16P3S [cytosol] + ATP_C10H16N5O13P3 [cytosol] + palmitic acid_C16H32O2 [cytosol] -> 8 FADH2_C27H35N9O15P2 [mitochondrion] + diphosphate_H4O7P2 [cytosol] + 8 acetyl-CoA_C23H38N7O17P3S [cytosol] + 8 NADH_C21H29N7O14P2 [cytosol] + AMP_C10H14N5O7P [cytosol] | several | - | (POX1 and FOX2) and POT1 | -
Grouped fatty acid degradation | 9 FAD_C27H33N9O15P2 [mitochondrion] + 9 NAD(+)_C21H27N7O14P2 [cytosol] + 9 coenzyme A_C21H36N7O16P3S [cytosol] + stearic acid_C18H36O2 [cytosol] + ATP_C10H16N5O13P3 [cytosol] -> 9 FADH2_C27H35N9O15P2 [mitochondrion] + diphosphate_H4O7P2 [cytosol] + 9 acetyl-CoA_C23H38N7O17P3S [cytosol] + 9 NADH_C21H29N7O14P2 [cytosol] + AMP_C10H14N5O7P [cytosol] | several | - | (POX1 and FOX2) and POT1 | -

Genes: FOX2, POX1, POT1